Generated from BioCyc Pathway/Genome Database (SystemsBioinformatics/pub-data): Porphyrin and chlorophyll metabolism
Organism: an organism or community that the file does not name
3 reactions and 2 genes.
The model file names no subsystems; reactions are grouped by the subsystem or pathway that their identifiers have in BiGG, VMH, KEGG or MetaCyc, so a group may be only a fragment of its pathway.

- uroporphyrinogen-III + 2 S-adenosyl-L-methionine => precorrin-2 + 2 S-adenosyl-L-homocysteine + H+ in the CCO-CYTOSOL. S-Adenosyl-L-methionine:uroporphyrin-III C-methyltransferase (EC 2.1.1.107), encoded by BP1055. BIOCYC: RXN-13403
- preuroporphyrinogen => uroporphyrinogen-I + H2O in the CCO-CYTOSOL. rxn02265, no gene assigned. BIOCYC: RXN-14396
- uroporphyrinogen-I + 4 H+ => coproporphyrinogen I + 4 CO2 in the CCO-CYTOSOL. Uroporphyrinogen I carboxy-lyase (EC 4.1.1.37), encoded by BP3291. BIOCYC: RXN-10642